One subsystem of H. lacustris strain nies (asaldivar93/haematococcus_lacustris), a genome-scale metabolic model of an organism or community that the file does not name: 39 reactions and 6 genes.
The model file names no subsystems; reactions are grouped by the subsystem or pathway that their identifiers have in BiGG, VMH, KEGG or MetaCyc, so a group may be only a fragment of its pathway.

reaction | equation | compartment | EC | gene rule | PMID
glycerol-3-phosphate dehydrogenase [NAD(P)] | dihydroxyacetone phosphate + H+ + NADPH <=> sn-glycerol 3-phosphate + NADP(+) | chloroplast | 1.1.1.49, 1.1.1.8, 1.1.1.94, 1.3.1.20 | - | -
phosphatidylglycerolphosphate synthase (18:1(11Z)/16:0), chloroplast | CDP-1-(9Z)-octadecenoyl,2-hexadecanoyl-sn-glycerol + sn-glycerol 3-phosphate => CMP + Phosphatidylglycerophosphate (1-(11Z)-octadecenoyl,2-hexadecanoyl, 18:1(11Z)/16:0) | chloroplast | - | GFH10306.1 | -
phosphatidylglycerolphosphate synthase (18:1(9Z)/16:0), chloroplast | CDP-1-(11Z)-octadecenoyl,2-hexadecanoyl-sn-glycerol + sn-glycerol 3-phosphate => CMP + Phosphatidylglycerophosphate (1-(9Z)-octadecenoyl,2-hexadecanoyl, 18:1(9Z)/16:0) | chloroplast | - | GFH10306.1 | -
lysophospholipase (18:0) | 1-octadecanoyl-sn-glycero-3-phosphoethanolamine + H2O => sn-glycero-3-phosphoethanolamine + H+ + octadecanoate | cytoplasm | - | GFH31164.1 | -
lysophospholipase (18:1(11Z)) | 1-Acyl-sn-glycero-3-phosphoethanolamine (18:1(11Z)) + H2O => sn-glycero-3-phosphoethanolamine + H+ + (9Z)-octadecenoate | cytoplasm | - | GFH31164.1 | -
lysophospholipase (18:1(9Z)) | 1-Acyl-sn-glycero-3-phosphoethanolamine (18:1(9Z)) + H2O => sn-glycero-3-phosphoethanolamine + H+ + (9Z)-octadecenoate | cytoplasm | - | GFH31164.1 | -
lysophospholipase (18:2(9Z,12Z)) | 1-Acyl-sn-glycero-3-phosphoethanolamine (18:2(9Z,12Z)) + H2O => sn-glycero-3-phosphoethanolamine + H+ + (9Z,12Z)-octadecadienoate | cytoplasm | - | GFH31164.1 | -
phosphatidylglycerol palmitate-delta3t-desaturase (18:1(11Z)/16:1(3E)) | 2 a reduced ferredoxin [iron-sulfur] cluster + 2 H+ + O2 + Phosphatidylglycerol (1-(11Z)-octadecenoyl,2-hexadecanoyl, 18:1(11Z)/16:0) => 2 an oxidized ferredoxin [iron-sulfur] cluster + 2 H2O + Phosphatidylglycerol (1-(11Z)-octadecenoyl,2-(3E)-hexadecenoyl, 18:1(11Z)/16:1(3E)) | chloroplast | - | - | -
phosphatidylglycerol palmitate-delta3t-desaturase (18:1(9Z)/16:1(3E)) | 2 a reduced ferredoxin [iron-sulfur] cluster + 2 H+ + O2 + Phosphatidylglycerol (1-(9Z)-octadecenoyl,2-hexadecanoyl, 18:1(9Z)/16:0) => 2 an oxidized ferredoxin [iron-sulfur] cluster + 2 H2O + Phosphatidylglycerol (1-(9Z)-octadecenoyl,2-(3E)-hexadecenoyl, 18:1(9Z)/16:1(3E)) | chloroplast | - | - | -
phosphatidylglycerol palmitate-delta3t-desaturase (18:2(9Z,12Z)/16:1(3E)) | 2 a reduced ferredoxin [iron-sulfur] cluster + 4 H+ + O2 + Phosphatidylglycerol (1-(9Z,12Z)-octadecadienoyl,2-hexadecanoyl, 18:2(9Z,12Z)/16:0) => 2 an oxidized ferredoxin [iron-sulfur] cluster + 2 H2O + Phosphatidylglycerol (1-(9Z,12Z)-octadecadienoyl,2-(3E)-hexadecenoyl, 18:2(9Z,12Z)/16:1(3E)) | chloroplast | - | - | -
phosphatidylglycerol palmitate-delta3t-desaturase (18:3(9Z,12Z,15Z)/16:1(3E)) | 2 a reduced ferredoxin [iron-sulfur] cluster + 6 H+ + O2 + Phosphatidylglycerol (1-(9Z,12Z,15Z)-octadecatrienoyl,2-hexadecanoyl, 18:3(9Z,12Z,15Z)/16:0) => 2 an oxidized ferredoxin [iron-sulfur] cluster + 2 H2O + Phosphatidylglycerol (1-(9Z,12Z,15Z)-octadecatrienoyl,2-(3E)-hexadecenoyl, 18:3(9Z,12Z,15Z)/16:1(3E)) | chloroplast | - | - | -
phosphatidylglycerolphosphate synthase (18:1(11Z)/16:0) | CDP-1-(9Z)-octadecenoyl,2-hexadecanoyl-sn-glycerol + sn-glycerol 3-phosphate => CMP + Phosphatidylglycerophosphate (1-(11Z)-octadecenoyl,2-hexadecanoyl, 18:1(11Z)/16:0) | cytoplasm | - | GFH10306.1 | -
phosphatidylglycerolphosphate synthase (18:1(9Z)/16:0) | CDP-1-(11Z)-octadecenoyl,2-hexadecanoyl-sn-glycerol + sn-glycerol 3-phosphate => CMP + Phosphatidylglycerophosphate (1-(9Z)-octadecenoyl,2-hexadecanoyl, 18:1(9Z)/16:0) | cytoplasm | - | GFH10306.1 | -
serine decarboxylase | H+ + L-serine => CO2 + ethanolamine | cytoplasm | 4.1.1.- | GFH24199.1 or GFH25205.1 or GFH09801.1 | -
phosphatidyl-N-methylethanolamine N-methyltransferase (18:0/18:1(9z)) | S-adenosyl-L-methionine + 1-Phosphatidyl-N-methylethanolamine (18:0/18:1(9Z)) => S-adenosyl-L-homocysteine + H+ + Phosphatidyl-N-dimethylethanolamine (18:0/18:1(9Z)) | cytoplasm | - | GFH15501.1 | -
phosphatidyl-N-dimethylethanolamine N-methyltransferase (18:0/18:1(9z)) | S-adenosyl-L-methionine + Phosphatidyl-N-dimethylethanolamine (18:0/18:1(9Z)) => S-adenosyl-L-homocysteine + H+ + 1-octadecanoyl-2-(9Z-octadecenoyl)-sn-glycero-3-phosphocholine | cytoplasm | - | GFH15501.1 | -
phosphatidyl-N-methylethanolamine N-methyltransferase (18:0/18:2(9z,12z)) | S-adenosyl-L-methionine + 1-Phosphatidyl-N-methylethanolamine (18:0/18:2(9Z,12Z)) => S-adenosyl-L-homocysteine + H+ + Phosphatidyl-N-dimethylethanolamine (18:0/18:2(9Z,12Z)) | cytoplasm | - | GFH15501.1 | -
phosphatidyl-N-dimethylethanolamine N-methyltransferase (18:0/18:2(9z,12z)) | S-adenosyl-L-methionine + Phosphatidyl-N-dimethylethanolamine (18:0/18:2(9Z,12Z)) => S-adenosyl-L-homocysteine + H+ + 1-octadecanoyl-2-(9Z,12Z)-octadecadienoyl-sn-glycero-3-phosphocholine | cytoplasm | - | GFH15501.1 | -
phosphatidyl-N-methylethanolamine N-methyltransferase (18:0/18:3(5z,12z,15z)) | S-adenosyl-L-methionine + 1-Phosphatidyl-N-methylethanolamine (18:0/18:3(5Z,9Z,12Z)) => S-adenosyl-L-homocysteine + H+ + Phosphatidyl-N-dimethylethanolamine (18:0/18:3(5Z,9Z,12Z)) | cytoplasm | - | GFH15501.1 | -
phosphatidyl-N-dimethylethanolamine N-methyltransferase (18:0/18:3(5z,12z,15z)) | S-adenosyl-L-methionine + Phosphatidyl-N-dimethylethanolamine (18:0/18:3(5Z,9Z,12Z)) => S-adenosyl-L-homocysteine + H+ + Phosphatidylcholine (18:0/18:3(5Z,9Z,12Z)) | cytoplasm | - | GFH15501.1 | -
phosphatidyl-N-methylethanolamine N-methyltransferase (18:0/18:4(5z,9z,12z,15z)) | S-adenosyl-L-methionine + 1-Phosphatidyl-N-methylethanolamine (18:0/18:4(5Z,9Z,12Z,15Z)) => S-adenosyl-L-homocysteine + H+ + Phosphatidyl-N-dimethylethanolamine (18:0/18:4(5Z,9Z,12Z,15Z)) | cytoplasm | - | GFH15501.1 | -
phosphatidyl-N-dimethylethanolamine N-methyltransferase (18:0/18:4(5z,9z,12z,15z)) | S-adenosyl-L-methionine + Phosphatidyl-N-dimethylethanolamine (18:0/18:4(5Z,9Z,12Z,15Z)) => S-adenosyl-L-homocysteine + H+ + Phosphatidylcholine (18:0/18:4(5Z,9Z,12Z,15Z)) | cytoplasm | - | GFH15501.1 | -
phosphatidyl-N-methylethanolamine N-methyltransferase (18:1(11z)/18:1(9z)) | S-adenosyl-L-methionine + 1-Phosphatidyl-N-methylethanolamine (18:1(11Z)/18:1(9Z)) => S-adenosyl-L-homocysteine + H+ + Phosphatidyl-N-dimethylethanolamine (18:1(11Z)/18:1(9Z)) | cytoplasm | - | GFH15501.1 | -
phosphatidyl-N-dimethylethanolamine N-methyltransferase (18:1(11z)/18:1(9z)) | S-adenosyl-L-methionine + Phosphatidyl-N-dimethylethanolamine (18:1(11Z)/18:1(9Z)) => S-adenosyl-L-homocysteine + H+ + PC(18:1(11Z)/18:1(9Z)) | cytoplasm | - | GFH15501.1 | -
phosphatidyl-N-methylethanolamine N-methyltransferase (18:1(11z)/18:2(9z,12z)) | S-adenosyl-L-methionine + 1-Phosphatidyl-N-methylethanolamine (18:1(11Z)/18:2(9Z,12Z)) => S-adenosyl-L-homocysteine + H+ + Phosphatidyl-N-dimethylethanolamine (18:1(11Z)/18:2(9Z,12Z)) | cytoplasm | - | GFH15501.1 | -
phosphatidyl-N-dimethylethanolamine N-methyltransferase (18:1(11z)/18:2(9z,12z)) | S-adenosyl-L-methionine + Phosphatidyl-N-dimethylethanolamine (18:1(11Z)/18:2(9Z,12Z)) => S-adenosyl-L-homocysteine + H+ + PC(18:1(11Z)/18:2(9Z,12Z)) | cytoplasm | - | GFH15501.1 | -
phosphatidyl-N-methylethanolamine N-methyltransferase (18:1(11z)/18:3(5z,12z,15z)) | S-adenosyl-L-methionine + 1-Phosphatidyl-N-methylethanolamine (18:1(11Z)/18:3(5Z,9Z,12Z)) => S-adenosyl-L-homocysteine + H+ + Phosphatidyl-N-dimethylethanolamine (18:1(11Z)/18:3(5Z,9Z,12Z)) | cytoplasm | - | GFH15501.1 | -
phosphatidyl-N-dimethylethanolamine N-methyltransferase (18:1(11z)/18:3(5z,12z,15z)) | S-adenosyl-L-methionine + Phosphatidyl-N-dimethylethanolamine (18:1(11Z)/18:3(5Z,9Z,12Z)) => S-adenosyl-L-homocysteine + H+ + Phosphatidylcholine (18:1(11Z)/18:3(5Z,9Z,12Z)) | cytoplasm | - | GFH15501.1 | -
phosphatidyl-N-methylethanolamine N-methyltransferase (18:1(11z)/18:4(5z,9z,12z,15z)) | S-adenosyl-L-methionine + 1-Phosphatidyl-N-methylethanolamine (18:1(11Z)/18:4(5Z,9Z,12Z,15Z)) => S-adenosyl-L-homocysteine + H+ + Phosphatidyl-N-dimethylethanolamine (18:1(11Z)/18:4(5Z,9Z,12Z,15Z)) | cytoplasm | - | GFH15501.1 | -
phosphatidyl-N-dimethylethanolamine N-methyltransferase (18:1(11z)/18:4(5z,9z,12z,15z)) | S-adenosyl-L-methionine + Phosphatidyl-N-dimethylethanolamine (18:1(11Z)/18:4(5Z,9Z,12Z,15Z)) => S-adenosyl-L-homocysteine + H+ + Phosphatidylcholine (18:1(11Z)/18:4(5Z,9Z,12Z,15Z)) | cytoplasm | - | GFH15501.1 | -
phosphatidyl-N-methylethanolamine N-methyltransferase (18:1(9z)/18:1(9z)) | S-adenosyl-L-methionine + 1-Phosphatidyl-N-methylethanolamine (18:1(9Z)/18:1(9Z)) => S-adenosyl-L-homocysteine + H+ + Phosphatidyl-N-dimethylethanolamine (18:1(9Z)/18:1(9Z)) | cytoplasm | - | GFH15501.1 | -
phosphatidyl-N-dimethylethanolamine N-methyltransferase (18:1(9z)/18:1(9z)) | S-adenosyl-L-methionine + Phosphatidyl-N-dimethylethanolamine (18:1(9Z)/18:1(9Z)) => S-adenosyl-L-homocysteine + H+ + 1,2-di-(9Z-octadecenoyl)-sn-glycero-3-phosphocholine | cytoplasm | - | GFH15501.1 | -
phosphatidyl-N-methylethanolamine N-methyltransferase (18:1(9z)/18:2(9z,12z)) | S-adenosyl-L-methionine + 1-Phosphatidyl-N-methylethanolamine (18:1(9Z)/18:2(9Z,12Z)) => S-adenosyl-L-homocysteine + H+ + Phosphatidyl-N-dimethylethanolamine (18:1(9Z)/18:2(9Z,12Z)) | cytoplasm | - | GFH15501.1 | -
phosphatidyl-N-dimethylethanolamine N-methyltransferase (18:1(9z)/18:2(9z,12z)) | S-adenosyl-L-methionine + Phosphatidyl-N-dimethylethanolamine (18:1(9Z)/18:2(9Z,12Z)) => S-adenosyl-L-homocysteine + H+ + Phosphatidylcholine(18:1(9Z)/18:2(9Z,12Z)) | cytoplasm | - | GFH15501.1 | -
phosphatidyl-N-methylethanolamine N-methyltransferase (18:1(9z)/18:3(5z,12z,15z)) | S-adenosyl-L-methionine + 1-Phosphatidyl-N-methylethanolamine (18:1(9Z)/18:3(5Z,9Z,12Z)) => S-adenosyl-L-homocysteine + H+ + Phosphatidyl-N-dimethylethanolamine (18:1(9Z)/18:3(5Z,9Z,12Z)) | cytoplasm | - | GFH15501.1 | -
phosphatidyl-N-methylethanolamine N-methyltransferase (18:1(9z)/18:4(5z,9z,12z,15z)) | S-adenosyl-L-methionine + 1-Phosphatidyl-N-methylethanolamine (18:1(9Z)/18:4(5Z,9Z,12Z,15Z)) => S-adenosyl-L-homocysteine + H+ + Phosphatidyl-N-dimethylethanolamine (18:1(9Z)/18:4(5Z,9Z,12Z,15Z)) | cytoplasm | - | GFH15501.1 | -
phosphatidyl-N-dimethylethanolamine N-methyltransferase (18:1(9z)/18:4(5z,9z,12z,15z)) | S-adenosyl-L-methionine + Phosphatidyl-N-dimethylethanolamine (18:1(9Z)/18:4(5Z,9Z,12Z,15Z)) => S-adenosyl-L-homocysteine + H+ + Phosphatidylcholine (18:1(9Z)/18:4(5Z,9Z,12Z,15Z)) | cytoplasm | - | GFH15501.1 | -
phosphatidyl-N-methylethanolamine N-methyltransferase (18:2(9z,12z)/18:3(5z,12z,15z)) | S-adenosyl-L-methionine + 1-Phosphatidyl-N-methylethanolamine (18:2(9Z,12Z)/18:3(5Z,9Z,12Z)) => S-adenosyl-L-homocysteine + H+ + Phosphatidyl-N-dimethylethanolamine (18:2(9Z,12Z)/18:3(5Z,9Z,12Z)) | cytoplasm | - | GFH15501.1 | -
phosphatidyl-N-dimethylethanolamine N-methyltransferase (18:2(9z,12z)/18:3(5z,12z,15z)) | S-adenosyl-L-methionine + Phosphatidyl-N-dimethylethanolamine (18:2(9Z,12Z)/18:3(5Z,9Z,12Z)) => S-adenosyl-L-homocysteine + H+ + Phosphatidylcholine (18:2(9Z,12Z)/18:3(5Z,9Z,12Z)) | cytoplasm | - | GFH15501.1 | -

Genes: GFH31164.1, GFH10306.1, GFH24199.1, GFH25205.1, GFH09801.1, GFH15501.1

Subsystem: G_Glycerophospholipid metabolism